Pathway: Glutathione metabolism - Alteromonas macleodii Balearic Sea AD45
KEGG pathway amb00480
Organism: Alteromonas macleodii Balearic Sea AD45 (Prokaryotes > Bacteria > other Gammaproteobacteria > Alteromonas)
The steps and any description are KEGG's general ones. This genome's genes are matched to them by orthology.
Class: Metabolism > Metabolism of other amino acids

Glutathione biosynthesis, glutamate => glutathione (module M00118, complete in this genome):
(1) L-Glutamate => gamma-L-Glutamyl-L-cysteine. ATP + L-Glutamate + L-Cysteine <=> ADP + Orthophosphate + gamma-L-Glutamyl-L-cysteine (R00894, EC 6.3.2.2). Catalysed by glutamate---cysteine ligase: AMBAS45_05700.
(2) gamma-L-Glutamyl-L-cysteine => Glutathione. ATP + gamma-L-Glutamyl-L-cysteine + Glycine <=> ADP + Orthophosphate + Glutathione (R00497, EC 6.3.2.3). Catalysed by glutathione synthase: AMBAS45_14860.

Further reactions:
  5-Oxoproline => L-Glutamate. ATP + 5-Oxoproline + 2 H2O <=> ADP + Orthophosphate + L-Glutamate (R00251, EC 3.5.2.9). Catalysed by 5-oxoprolinase (ATP-hydrolysing) subunit A: AMBAS45_11185.
  NADPH + Glutathione disulfide => NADP+ + Glutathione. 2 Glutathione + NADP+ <=> Glutathione disulfide + NADPH + H+ (R00115, EC 1.8.1.7). Catalysed by glutathione reductase (NADPH): AMBAS45_17460.
  Glutathione => Glutathione disulfide. Hydrogen peroxide + 2 Glutathione <=> Glutathione disulfide + 2 H2O (R00274, EC 1.11.1.9). Catalysed by glutathione peroxidase: AMBAS45_09790, AMBAS45_10995.
  Glutathione => Cys-Gly + L-Glutamate. Glutathione + H2O <=> Cys-Gly + L-Glutamate (R00494, EC 3.4.19.13). Catalysed by gamma-glutamyltranspeptidase / glutathione hydrolase: AMBAS45_01820, AMBAS45_02420, AMBAS45_10975.
  Cys-Gly => Glycine + L-Cysteine. Cys-Gly + H2O <=> L-Cysteine + Glycine (R00899, EC 3.4.11.2). Catalysed by aminopeptidase N: pepN (AMBAS45_10055).
  Glutathione + L-Amino acid => (5-L-Glutamyl)-L-amino acid + Cys-Gly. Glutathione + L-Amino acid <=> Cys-Gly + (5-L-Glutamyl)-L-amino acid (R01262, EC 2.3.2.2). Catalysed by gamma-glutamyltranspeptidase / glutathione hydrolase: AMBAS45_01820, AMBAS45_02420, AMBAS45_10975.
  RX + Glutathione => R-S-Glutathione. RX + Glutathione <=> Halide + R-S-Glutathione (R03522, EC 2.5.1.18). Catalysed by glutathione S-transferase: AMBAS45_00730, AMBAS45_08410, AMBAS45_14930, AMBAS45_18150.
  R-S-Glutathione => R-S-Cysteinylglycine + L-Glutamate. R-S-Glutathione + H2O <=> R-S-Cysteinylglycine + L-Glutamate (R03916, EC 2.3.2.2). Catalysed by gamma-glutamyltranspeptidase / glutathione hydrolase: AMBAS45_01820, AMBAS45_02420, AMBAS45_10975.
  R-S-Cysteinylglycine => S-Substituted L-cysteine + Glycine. R-S-Cysteinylglycine + H2O <=> S-Substituted L-cysteine + Glycine (R04951, EC 3.4.11.2). Catalysed by aminopeptidase N: pepN.
  Glutathione => Glutathione disulfide. 2 Glutathione + ROOH <=> Glutathione disulfide + H2O + ROH (R12578, EC 1.11.1.27). Catalysed by glutathione-dependent peroxiredoxin: AMBAS45_14800; glutaredoxin/glutathione-dependent peroxiredoxin: AMBAS45_00580.
  NADP+ => NADPH. Isocitrate + NADP+ <=> 2-Oxoglutarate + CO2 + NADPH + H+ (R00267, EC 1.1.1.42). Catalysed by isocitrate dehydrogenase: AMBAS45_09085.
  NADP+ => NADPH. 6-Phospho-D-gluconate + NADP+ <=> D-Ribulose 5-phosphate + CO2 + NADPH + H+ (R01528, EC 1.1.1.44). Catalysed by 6-phosphogluconate dehydrogenase: AMBAS45_11765.
  NADP+ => NADPH. beta-D-Glucose 6-phosphate + NADP+ <=> D-Glucono-1,5-lactone 6-phosphate + NADPH + H+ (R02736, EC 1.1.1.363, 1.1.1.49). Catalysed by glucose-6-phosphate 1-dehydrogenase: AMBAS45_11815.

Other genes on the map:
  AMBAS45_15650: multifunctional aminopeptidase
  AMBAS45_15935: multifunctional aminopeptidase
  AMBAS45_17705: aminopeptidase

Modules complete in this genome:
  Glutathione biosynthesis, glutamate => glutathione (M00118)
